Folate metabolism in Salmonella enterica subsp enterica serovar Montevideo str 42N
Subsystem of AGORA2 Salmonella enterica subsp enterica serovar Montevideo str 42N, a genome-scale metabolic model of Salmonella enterica subsp enterica serovar Montevideo str 42N, version 2.01. It holds 28 reactions and 30 genes.

1. 4-amino-4-deoxychorismate synthase, EC 2.6.1.85
   chorismate + L-glutamine → 4-amino-4-deoxychorismate + L-glutamate  (cytosol)
   Genes: 763921.3.3244_22.peg or 763921.3.4320_21.peg

2. 4-aminobenzoate synthase, EC 4.1.3.38
   4-amino-4-deoxychorismate → 4-Aminobenzoate + H+ + Pyruvate  (cytosol)
   Genes: 763921.3.807.peg

3. dihydropteroate synthase, EC 2.5.1.15
   2-Amino-4-hydroxy-6-hydroxymethyl-7,8-dihydropteridine + 4-Aminobenzoate → Dihydropteroate + H2O  (cytosol)
   Genes: (WP_000764711.1 or SEEM42N_RS26885) or WP_000445196.1

4. dihydrofolate synthase, EC 6.3.2.12
   ATP + Dihydropteroate + L-glutamate → ADP + 7,8-Dihydrofolate + H+ + phosphate  (cytosol)
   Genes: 763921.3.112_11_19.peg

5. dihydrofolate reductase, EC 1.5.1.3
   7,8-Dihydrofolate + NADP+ ⇌ Folate + NADPH  (cytosol)
   Genes: SEEM42N_RS45370 or WP_000624379.1

6. Dihydrofolate Reductase, EC 1.5.1.3
   7,8-Dihydrofolate + H+ + NADPH ⇌ NADP+ + 5,6,7,8-Tetrahydrofolate  (cytosol)
   Genes: 763921.3.4503_12.peg

7. 5-Formyltetrahydrofolate:L-glutamate N-formiminotransferase
   5-formyltetrahydrofolate(2-) + L-glutamate ⇌ H+ + N-Formyl-L-glutamate + 5,6,7,8-Tetrahydrofolate  (cytosol)
   Genes: WP_001285165.1 or SEEM42N_RS32055

8. TetrahydrofolateL-glutamate gamma-ligase (ADP-forming), EC 6.3.2.17
   ATP + L-glutamate + 5,6,7,8-Tetrahydrofolate → ADP + H+ + phosphate + Tetrahydrofolyl-[Glu](2)  (cytosol)
   Genes: 763921.3.112_11_19.peg

9. Glutamate formiminotransferase (EC 2.1.2.5) @ Glutamate formyltransferase
   5-Formiminotetrahydrofolate + L-glutamate ⇌ N-Formimidoyl-L-glutamate + H+ + 5,6,7,8-Tetrahydrofolate  (cytosol)
   Genes: WP_001285165.1 or SEEM42N_RS32055

10. Glycine Cleavage System, EC 2.1.2.10
   Glycine + NAD+ + 5,6,7,8-Tetrahydrofolate → CO2 + 5,10-Methylenetetrahydrofolate + NADH + Ammonium  (cytosol)
   Genes: WP_000972971.1 or (WP_001028588.1 or SEEM42N_RS35680)

11. methylenetetrahydrofolate reductase NADPH2, EC 1.5.1.20
   5-Methyltetrahydrofolate + NADP+ ⇌ 2 H+ + 5,10-Methylenetetrahydrofolate + NADPH  (cytosol)
   Genes: SEEM42N_RS35065 or WP_000007507.1

12. Methylenetetrahydrofolate Dehydrogenase (NADP), EC 1.5.1.5
   5,10-Methylenetetrahydrofolate + NADP+ ⇌ 5,10-Methenyltetrahydrofolate + NADPH  (cytosol)
   Genes: SEEM42N_RS26030 and SEEM42N_RS26030

13. aminomethyltransferase
   5-formyltetrahydrofolate(2-) + H+ ⇌ H2O + 5,10-Methenyltetrahydrofolate  (cytosol)
   Genes: WP_001028588.1 or SEEM42N_RS35680

14. Methenyltetrahydrofolate Cyclohydrolase, EC 3.5.4.9
   H2O + 5,10-Methenyltetrahydrofolate ⇌ 10-Formyltetrahydrofolate + H+  (cytosol)
   Genes: SEEM42N_RS26030 and SEEM42N_RS26030

15. Folylpolyglutamate Synthetase (10Fthf), EC 6.3.2.17
   10-Formyltetrahydrofolate + ATP + 4 L-glutamate → 10-formyltetrahydrofolate-[Glu](5) + ADP + 3 H2O + H+ + phosphate  (cytosol)
   Genes: SEEM42N_RS24670 and SEEM42N_RS24670

16. formyltetrahydrofolate deformylase, EC 3.5.1.10
   10-Formyltetrahydrofolate + H2O → Formate + H+ + 5,6,7,8-Tetrahydrofolate  (cytosol)
   Genes: WP_001191157.1 or SEEM42N_RS30600

17. rxn03005
   N2-Formyl-N1-(5-phospho-D-ribosyl)glycinamide + 2 H+ + 5,6,7,8-Tetrahydrofolate ⇌ N1-(5-Phospho-D-ribosyl)glycinamide + H2O + 5,10-Methenyltetrahydrofolate  (cytosol)
   Genes: SEEM42N_RS35680 or WP_001028588.1

18. dihydropteroate synthase, EC 2.5.1.15
   2-Amino-4-hydroxy-6-hydroxymethyl-7,8-dihydropteridine diphosphate + 4-Aminobenzoate → Dihydropteroate + Diphosphate  (cytosol)
   Genes: 763921.3.573.peg

19. Meso-diaminopimelate D-dehydrogenase, EC 1.4.1.16
   meso-2,6-Diaminoheptanedioate + H2O + NADP+ ⇌ H+ + L-2-Amino-6-oxopimelate + NADPH + Ammonium  (cytosol)
   Genes: 763921.3.117.peg or 763921.3.1710.peg

20. Dihydroneopterin triphosphate pyrophosphatase, EC 3.6.1.-
   7,8-dihydroneopterin 3-triphosphate(4-) + H2O → Dihydroneopterin monophosphate + H+ + Diphosphate  (cytosol)

21. Dihydroneopterin monophosphate dephosphorylase, EC 3.6.1.-
   Dihydroneopterin monophosphate + H2O → Dihydroneopterin + phosphate  (cytosol)

22. dihydroneopterin aldolase, EC 4.1.2.25
   Dihydroneopterin → 2-Amino-4-hydroxy-6-hydroxymethyl-7,8-dihydropteridine + glycolaldehyde  (cytosol)
   Genes: 763921.3.426_7.peg

23. 2-amino-4-hydroxy-6-hydroxymethyldihydropteridine diphosphokinase, EC 2.7.6.3
   2-Amino-4-hydroxy-6-hydroxymethyl-7,8-dihydropteridine + ATP → 2-Amino-4-hydroxy-6-hydroxymethyl-7,8-dihydropteridine diphosphate + AMP + H+  (cytosol)
   Genes: 763921.3.4615.peg

24. 5-Formethyltetrahydrofolate Cyclo-Ligase, EC 6.3.3.2
   5-formyltetrahydrofolate(2-) + ATP → ADP + 5,10-Methenyltetrahydrofolate + phosphate  (cytosol)
   Genes: (WP_001528060.1 or SEEM42N_RS27615) or WP_001263752.1

25. GTP 7, 8-8, 9-Dihydrolase, EC 3.5.4.16
   GTP + H2O → Formamidopyrimidine nucleoside triphosphate  (cytosol)
   Genes: SEEM42N_RS36720

26. Formamidopyrimidine Nucleoside Triphosphate 7, 8-8, 9-Dihydrolase, EC 3.5.4.16
   Formamidopyrimidine nucleoside triphosphate + H2O → 2,5-Diaminopyrimidine nucleoside triphosphate + Formate + H+  (cytosol)
   Genes: SEEM42N_RS36720

27. GTP 7, 8-8, 9-Dihydrolase, EC 3.5.4.16
   2,5-Diaminopyrimidine nucleoside triphosphate → 2,5-Diamino-6-(5-triphosphoryl-3,4-trihydroxy-2-oxopentyl)- amino-4-oxopyrimidine  (cytosol)
   Genes: SEEM42N_RS36720

28. 2-Amino-4-Hydroxy-6- (Erythro-1, 2, 3-Trihydroxypropyl) Dihydropteridine Triphosphate 7, 8-8, 9-Dihydrolase, EC 3.5.4.16
   7,8-dihydroneopterin 3-triphosphate(4-) + H2O → 2,5-Diamino-6-(5-triphosphoryl-3,4-trihydroxy-2-oxopentyl)- amino-4-oxopyrimidine  (cytosol)
   Genes: SEEM42N_RS36720